Aminoacyl-tRNA biosynthesis in Propionibacterium acnes TypeIA2 P.acn33
Subsystem of Path2Models BMID000000141936, a genome-scale metabolic model of Propionibacterium acnes TypeIA2 P.acn33. It holds 26 reactions and 51 genes.
The model assigns no subsystems; reactions are grouped by the KEGG pathway of their KEGG reaction, so a group may be only a fragment of its pathway. Arrows are two-way because the pipeline did not curate directions.

- (6S)-5,6,7,8-tetrahydrofolate + N-formylmethionyl-tRNA(fMet) <=> 10-formyltetrahydrofolate(2-) + Met-tRNA(Met) in the intracellular. 10-Formyltetrahydrofolate:L-methionyl-tRNA N-formyltransferase (EC 2.1.2.9), encoded by TIA2EST2_05855. KEGG R03940.
- H(+) + diphosphate(3-) + AMP + Met-tRNA(Met) <=> ATP + L-methionine zwitterion + tRNA(Met) in the intracellular. L-Methionine:tRNAMet ligase (AMP-forming) (EC 6.1.1.10), encoded by TIA2EST2_08410 or MetaCyc_GJX4_1678_MONOMER. KEGG R03659.
- H(+) + ATP + L-cysteine zwitterion + tRNA(Cys) <=> diphosphate(3-) + AMP + L-cysteinyl-tRNA(Cys) in the intracellular. L-Cysteine:tRNA(Cys) ligase (AMP-forming) (EC 6.1.1.16), encoded by TIA2EST2_01815 or MetaCyc_GJX4_357_MONOMER. KEGG R03650.
- ATP + L-glutamate + tRNA(Glu) <=> diphosphate(3-) + AMP + L-glutamyl-tRNA(Glu) in the intracellular. L-glutamate:tRNA(Glu) ligase (AMP-forming) (EC 6.1.1.17, 6.1.1.24), encoded by TIA2EST2_06810 or TIA2EST2_09085 or MetaCyc_GJX4_1356_MONOMER or MetaCyc_GJX4_1809_MONOMER. KEGG R05578.
- H2O + ATP + L-glutamine zwitterion + L-glutamyl-tRNA(Glu) <=> 2 H(+) + ADP + L-glutamate + Gln-tRNA(Gln) + phosphate in the intracellular. Glu-tRNA(Gln):L-glutamine amido-ligase(ADP-forming) (EC 6.3.5.7), encoded by TIA2EST2_05485 or TIA2EST2_05490 or TIA2EST2_05495 or MetaCyc_GJX4_1089_MONOMER or MetaCyc_GJX4_1090_MONOMER or MetaCyc_GJX4_1091_MONOMER. KEGG R03905.
- H(+) + diphosphate(3-) + AMP + Gln-tRNA(Gln) <=> ATP + L-glutamine zwitterion + tRNA(Gln) in the intracellular. L-Glutamine:tRNA(Gln) ligase (AMP-forming) (EC 6.1.1.18), encoded by TIA2EST2_09090 or MetaCyc_GJX4_1810_MONOMER. KEGG R03652.
- H2O + ATP + L-glutamine zwitterion + L-aspartyl-tRNA(Asn) <=> 2 H(+) + ADP + L-glutamate + Asn-tRNA(Asn) + phosphate in the intracellular. Asp-tRNA(Asn):L-glutamine amido-ligase (ADP-forming) (EC 6.3.5.6), encoded by TIA2EST2_05485 or TIA2EST2_05490 or TIA2EST2_05495 or MetaCyc_GJX4_1089_MONOMER. KEGG R04212.
- H(+) + diphosphate(3-) + AMP + Asn-tRNA(Asn) <=> L-asparagine zwitterion + ATP + tRNA(Asn) in the intracellular. L-Asparagine:tRNA(Asn) ligase (AMP-forming) (EC 6.1.1.22), no gene assigned. KEGG R03648.
- ATP + L-aspartate(1-) + tRNA(Asn) <=> diphosphate(3-) + AMP + L-aspartyl-tRNA(Asn) in the intracellular. L-Aspartate:tRNAAsp ligase (AMP-forming) (EC 6.1.1.-, 6.1.1.23), no gene assigned. KEGG R03647.
- ATP + L-aspartate(1-) + tRNA(Asp) <=> diphosphate(3-) + AMP + L-aspartyl-tRNA(Asn) in the intracellular. L-Aspartate:tRNA(Asp) ligase (AMP-forming) (EC 6.1.1.12, 6.1.1.23), encoded by TIA2EST2_05750 or MetaCyc_GJX4_1140_MONOMER. KEGG R05577.
- H(+) + diphosphate(3-) + AMP + L-isoleucyl-tRNA(Ile) <=> L-isoleucine zwitterion + ATP + tRNA(Ile) in the intracellular. L-Isoleucine:tRNA(Ile) ligase (AMP-forming) (EC 6.1.1.5), encoded by TIA2EST2_01040 or MetaCyc_GJX4_205_MONOMER. KEGG R03656.
- H(+) + diphosphate(3-) + AMP + L-histidyl-tRNA(His) <=> L-histidine zwitterion + ATP + tRNA(His) in the intracellular. L-Histidine:tRNA(His) ligase (AMP-forming) (EC 6.1.1.21), encoded by TIA2EST2_05720 or MetaCyc_GJX4_1134_MONOMER. KEGG R03655.
- H(+) + diphosphate(3-) + AMP + L-phenylalanyl-tRNA(Phe) <=> ATP + tRNA(Phe) + L-phenylalanine in the intracellular. L-Phenylalanine:tRNA(Ala) ligase (AMP-forming) (EC 6.1.1.20), encoded by TIA2EST2_06930 or TIA2EST2_06935 or MetaCyc_GJX4_1383_MONOMER or MetaCyc_GJX4_1384_MONOMER. KEGG R03660.
- 2 H(+) + diphosphate(3-) + AMP + Arg-tRNA(Arg) <=> ATP + L-argininium(1+) + tRNA(Arg) in the intracellular. L-Arginine:tRNA(Arg) ligase (AMP-forming) (EC 6.1.1.19), encoded by TIA2EST2_10315 or MetaCyc_GJX4_2054_MONOMER. KEGG R03646.
- H(+) + diphosphate(3-) + AMP + glycyl-tRNA(Gly) <=> glycine + ATP + tRNA(Gly) in the intracellular. glycine:tRNA(Gly) ligase (AMP-forming) (EC 6.1.1.14), encoded by TIA2EST2_04635 or MetaCyc_GJX4_915_MONOMER. KEGG R03654.
- H(+) + diphosphate(3-) + AMP + L-seryl-tRNA(Ser) <=> ATP + L-serine + tRNA(Ser) in the intracellular. L-Serine:tRNA(Ser) ligase (AMP-forming) (EC 6.1.1.11), encoded by TIA2EST2_10780 or MetaCyc_GJX4_2153_MONOMER. KEGG R03662.
- H(+) + ATP + L-serine + tRNA(Sec) <=> diphosphate(3-) + AMP + L-seryl-tRNA(Sec) in the intracellular. L-serine:tRNASec ligase (AMP-forming) (EC 6.1.1.11), encoded by TIA2EST2_10780 or MetaCyc_GJX4_2153_MONOMER. KEGG R08218.
- H(+) + diphosphate(3-) + AMP + L-valyl-tRNA(Val) <=> L-valine zwitterion + ATP + tRNA(Val) in the intracellular. L-Valine:tRNAVal ligase (AMP-forming) (EC 6.1.1.9), encoded by TIA2EST2_07770 or MetaCyc_GJX4_1548_MONOMER. KEGG R03665.
- H(+) + diphosphate(3-) + AMP + Ala-tRNA(Ala) <=> ATP + L-alanine zwitterion + tRNA(Ala) in the intracellular. L-Alanine:tRNA(Ala) ligase (AMP-forming) (EC 6.1.1.7), encoded by TIA2EST2_05765 or MetaCyc_GJX4_1143_MONOMER. KEGG R03038.
- H(+) + ATP + L-lysinium(1+) + MNXM95609 <=> diphosphate(3-) + AMP + L-lysyl-tRNA(Lys) in the intracellular. L-Lysine:tRNALys ligase (AMP-forming) (EC 6.1.1.6), encoded by TIA2EST2_00900 or TIA2EST2_07865 or MetaCyc_GJX4_176_MONOMER or MetaCyc_GJX4_1564_MONOMER. KEGG R03658.
- H(+) + diphosphate(3-) + AMP + Leu-tRNA(Leu) <=> L-leucine zwitterion + ATP + tRNA(Leu) in the intracellular. L-Leucine:tRNA(Leu) ligase (AMP-forming) (EC 6.1.1.4), encoded by TIA2EST2_04365 or MetaCyc_GJX4_863_MONOMER. KEGG R03657.
- H(+) + diphosphate(3-) + AMP + L-threonyl-tRNA(Thr) <=> L-threonine zwitterion + ATP + tRNA(Thr) in the intracellular. L-Threonine:tRNA(Thr) ligase (AMP-forming) (EC 6.1.1.3), encoded by TIA2EST2_05255 or MetaCyc_GJX4_1043_MONOMER. KEGG R03663.
- H(+) + diphosphate(3-) + AMP + L-tryptophyl-tRNA(Trp) <=> ATP + tRNA(Trp) + L-tryptophan zwitterion in the intracellular. L-Tryptophan -tRNA(Trp) ligase (AMP-forming) (EC 6.1.1.2), encoded by TIA2EST2_06505 or MetaCyc_GJX4_1294_MONOMER. KEGG R03664.
- H(+) + diphosphate(3-) + AMP + L-tyrosyl-tRNA(Tyr) <=> ATP + L-tyrosine zwitterion + tRNA(Tyr) in the intracellular. L-Tyrosine:tRNA(Tyr) ligase (AMP-forming) (EC 6.1.1.1), encoded by TIA2EST2_06910 or MetaCyc_GJX4_1379_MONOMER. KEGG R02918.
- H(+) + diphosphate(3-) + AMP + L-prolyl-tRNA(Pro) <=> L-proline + ATP + tRNA(Pro) in the intracellular. L-proline:tRNA(Pro) ligase (AMP-forming) (EC 6.1.1.15), encoded by TIA2EST2_07430 or MetaCyc_GJX4_1484_MONOMER. KEGG R03661.
- H(+) + ATP + tRNA(Gln) + L-glutamate <=> diphosphate(3-) + AMP + L-glutamyl-tRNA(Glu) in the intracellular. L-Glutamate:tRNA(Gln) ligase (AMP-forming) (EC 6.1.1.24), encoded by MetaCyc_GJX4_1809_MONOMER. KEGG R03651.

Genes: TIA2EST2_05855, TIA2EST2_06810, TIA2EST2_09085, MetaCyc_GJX4_1356_MONOMER, MetaCyc_GJX4_1809_MONOMER, TIA2EST2_01040, MetaCyc_GJX4_205_MONOMER, TIA2EST2_05720, MetaCyc_GJX4_1134_MONOMER, TIA2EST2_06930, TIA2EST2_06935, MetaCyc_GJX4_1383_MONOMER, MetaCyc_GJX4_1384_MONOMER, TIA2EST2_10315, MetaCyc_GJX4_2054_MONOMER, TIA2EST2_09090, MetaCyc_GJX4_1810_MONOMER, TIA2EST2_01815, MetaCyc_GJX4_357_MONOMER, TIA2EST2_04635, MetaCyc_GJX4_915_MONOMER, TIA2EST2_05750, MetaCyc_GJX4_1140_MONOMER, TIA2EST2_10780, MetaCyc_GJX4_2153_MONOMER, TIA2EST2_08410, MetaCyc_GJX4_1678_MONOMER, TIA2EST2_07770, MetaCyc_GJX4_1548_MONOMER, TIA2EST2_05765, MetaCyc_GJX4_1143_MONOMER, TIA2EST2_00900, TIA2EST2_07865, MetaCyc_GJX4_176_MONOMER, MetaCyc_GJX4_1564_MONOMER, TIA2EST2_04365, MetaCyc_GJX4_863_MONOMER, TIA2EST2_05255, MetaCyc_GJX4_1043_MONOMER, TIA2EST2_06505, MetaCyc_GJX4_1294_MONOMER, TIA2EST2_06910, MetaCyc_GJX4_1379_MONOMER, TIA2EST2_07430, MetaCyc_GJX4_1484_MONOMER, TIA2EST2_05485, TIA2EST2_05490, TIA2EST2_05495, MetaCyc_GJX4_1089_MONOMER, MetaCyc_GJX4_1090_MONOMER, MetaCyc_GJX4_1091_MONOMER